EMBL GEMs Pediococcus acidilactici ZPA017: Alanine and Aspartate Metabolism
Organism: Pediococcus acidilactici ZPA017
5 reactions and 6 genes.
The model file names no subsystems; reactions are grouped by the subsystem or pathway that their identifiers have in BiGG, VMH, KEGG or MetaCyc, so a group may be only a fragment of its pathway.

reaction | equation | compartment | EC | gene rule | PMID
ALAR: Alanine racemase | L-Alanine ⇌ D-Alanine | cytosol | 5.1.1.1 | WP_070366375.1 | -
ASNN: L-asparaginase | L-Asparagine + H2O → L-Aspartate + Ammonium | cytosol | 3.5.1.38 | WP_070366526.1 or WP_070366624.1 | -
ASNS1: Asparagine synthase (glutamine-hydrolysing) | L-Aspartate + ATP + L-Glutamine + H2O → AMP + L-Asparagine + L-Glutamate + H+ + Diphosphate | cytosol | 6.3.5.4 | asnB [WP_002830690_1] or WP_070366162.1 | -
ASPTA: Aspartate transaminase | 2-Oxoglutarate + L-Aspartate ⇌ L-Glutamate + Oxaloacetate | cytosol | 2.6.1.1 | - | -
ASNS2: Asparagine synthetase | L-Aspartate + ATP + Ammonium → AMP + L-Asparagine + H+ + Diphosphate | cytosol | 6.3.1.1 | WP_070366626.1 | -